Cysteine and methionine metabolism in an organism or community that the file does not name
Subsystem of vanAB_iNovo (GLBRC/iNovo), a genome-scale metabolic model of an organism or community that the file does not name. It holds 11 reactions and 14 genes.
The model file names no subsystems; reactions are grouped by the subsystem or pathway that their identifiers have in BiGG, VMH, KEGG or MetaCyc, so a group may be only a fragment of its pathway.

1. S-Adenosyl-L-homocysteine hydrolase
   S-Adenosyl-L-homocysteine + water → Adenosine + L-Homocysteine  (cytosol)
   Genes: Saro_2003

2. unnamed1
   5-Methyltetrahydrofolate + L-Homocysteine → Tetrahydrofolate + L-Methionine  (cytosol)
   Genes: Saro_3206 or Saro_3207 or Saro_2409

3. ATP:L-methionine S-adenosyltransferase
   ATP + L-Methionine + water → Orthophosphate + Diphosphate + S-Adenosyl-L-methionine  (cytosol)
   Genes: Saro_0284

4. acetyl-CoA:L-serine O-acetyltransferase
   Serine + Acetyl-CoA ⇌ O-Acetyl-L-serine + CoA  (cytosol)
   Genes: Saro_0902

5. O3-acetyl-L-serine:hydrogen-sulfide 2-amino-2-carboxyethyltransferase
   O-Acetyl-L-serine + Hydrogen sulfide → L-Cysteine + acetate  (cytosol)
   Genes: Saro_1061 or Saro_1121 or Saro_2103

6. L-cysteine hydrogen-sulfide-lyase
   L-Cysteine + water ⇌ Hydrogen sulfide + Pyruvate + Ammonia  (cytosol)
   Genes: Saro_2554

7. O4-succinyl-L-homoserine:hydrogen sulfide S-(3-amino-3-carboxypropyl)transferase
   O-Succinyl-L-homoserine + Hydrogen sulfide → L-Homocysteine + Succinate  (cytosol)
   Genes: Saro_2665

8. L-Cysteine:2-oxoglutarate aminotransferase
   L-Cysteine + 2-Oxoglutarate ⇌ Mercaptopyruvate + L-glutamate  (cytosol)
   Genes: Saro_0446

9. 3-mercaptopyruvate:sulfide sulfurtransferase
   Mercaptopyruvate + Thioredoxin → Hydrogen sulfide + Pyruvate + Thioredoxin disulfide  (cytosol)
   Genes: Saro_2553

10. Succinyl-CoA:L-homoserine O-succinyltransferase
   Succinyl-CoA + Homoserine → CoA + O-Succinyl-L-homoserine  (cytosol)
   Genes: Saro_0684

11. O-Succinyl-L-homoserine succinate-lyase
   O-Succinyl-L-homoserine + water → alpha-ketobutyrate + Succinate + Ammonia  (cytosol)
   Genes: Saro_2665